AGORA2 Streptococcus agalactiae CCUG 47293: Valine, leucine, and isoleucine metabolism
Organism: Streptococcus agalactiae CCUG 47293
11 reactions and 5 genes.

- H+ + 2 Pyruvate → (S)-2-Acetolactate + CO2 in the cytosol. acetolactate synthase (EC 2.2.1.6), encoded by alsS.
- H+ + Pyruvate + Thiamine diphosphate → CO2 + Hydroxy ethyl Thiamin diphosphate in the cytosol. pyruvatethiamin diphosphate acetaldehydetransferase (EC 2.2.1.6), encoded by SAG0076_RS118570 or alsS.
- 3-hydroxy-2-methylpropanoate + NAD+ → 2-methyl-3-oxopropanoate + H+ + NADH in the cytosol. 3 hydroxyisobutyrate dehydrogenase (EC 1.1.1.31), encoded by SAG0076_RS111065.
- 2-Oxoglutarate + L-isoleucine ⇌ 3-methyl-2-oxopentanoate + L-glutamate in the cytosol. Isoleucine Transaminase (EC 2.6.1.42), encoded by 1105268.3.819_18.peg.
- 3-methyl-2-oxopentanoate + CoA + NAD+ → 2-methylbutanoyl-CoA(4-) + CO2 + NADH in the cytosol. 2-oxoisovalerate dehydrogenase (acylating; 3-methyl-2-oxopentanoate) (EC 1.2.1.25), no gene assigned.
- 2-Oxoglutarate + L-leucine ⇌ 4-methyl-2-oxopentanoate + L-glutamate in the cytosol. Leucine Transaminase (EC 2.6.1.42, 2.6.1.6, 2.6.1.67), encoded by 1105268.3.819_18.peg.
- 4-methyl-2-oxopentanoate + CoA + NAD+ ⇌ CO2 + Isovaleryl-CoA + NADH in the cytosol. 2-oxoisovalerate dehydrogenase (acylating; 4-methyl-2-oxopentaoate) (EC 1.2.1.25), no gene assigned.
- 2-Oxoglutarate + L-valine ⇌ 3-methyl-2-oxobutanoate + L-glutamate in the cytosol. Valine Transaminase (EC 2.6.1.42, 2.6.1.6), encoded by 1105268.3.819_18.peg.
- (S)-2-Aceto-2-hydroxybutanoate + H+ + NADPH ⇌ (R)-2,3-Dihydroxy-3-methylpentanoate + NADP+ in the cytosol. ketol-acid reductoisomerase (2-Acetolactate) (EC 1.1.1.86), no gene assigned.
- (R)-2,3-Dihydroxy-3-methylpentanoate → 3-methyl-2-oxopentanoate + H2O in the cytosol. Dihydroxy-acid dehydratase (2,3-dihydroxy-3-methylpentanoate) (EC 4.2.1.9), no gene assigned.
- L-erythro-3-Methylmalyl-CoA ⇌ H2O + H+ + Mesaconyl-CoA in the cytosol. (2R,3S)-2-methylmalyl-CoA hydro-lyase (2-methylfumaryl-CoA-forming), encoded by WP_000667365.1.